AGORA2 Carnobacterium maltaricum DSM 20342: Ubiquinone and other terpenoid-quinone biosynthesis
Organism: Carnobacterium maltaricum DSM 20342
16 reactions and 7 genes.
Reactions are grouped by the subsystem they have in other AGORA2 strains.

1. S-adenosylmethione:2-demthylmenaquinone methyltransferase (menaquinone 8)
   2-Demethylmenaquinone 8 + S-Adenosyl-L-methionine => S-Adenosyl-L-homocysteine + H+ + Menaquinone 8  (cytoplasm)
   Genes: BR77_RS01775

2. 2-heptaprenyl-1,4-naphthoquinone methyltransferase (EC 2.1.1.163), EC 2.1.1.-
   S-Adenosyl-L-methionine + Demethylphylloquinone <=> S-Adenosyl-L-homocysteine + H+ + phylloquinone  (cytoplasm)
   Genes: BR77_RS01775

3. isochorismate synthase, EC 5.4.99.6
   chorismate <=> Isochorismate  (cytoplasm)
   Genes: BR77_RS13275 or BR77_RS13275

4. 2-succinyl-5-enolpyruvyl-6-hydroxy-3-cyclohexene-1-carboxylic-acid synthase, EC 2.2.1.9
   2-Oxoglutarate + H+ + Isochorismate => 2-Succinyl-5-enolpyruvyl-6-hydroxy-3-cyclohexene-1-carboxylate + CO2  (cytoplasm)
   Genes: BR77_RS13280

5. 2-succinyl-6-hydroxy-2,4-cyclohexadiene-1-carboxylate synthase, EC 4.2.99.20
   2-Succinyl-5-enolpyruvyl-6-hydroxy-3-cyclohexene-1-carboxylate => 2-Succinyl-6-hydroxy-2,4-cyclohexadiene-1-carboxylate + Pyruvate  (cytoplasm)
   Genes: BR77_RS13285

6. O-succinylbenzoate-CoA synthase, EC 4.2.1.-
   2-Succinyl-6-hydroxy-2,4-cyclohexadiene-1-carboxylate => H2O + o-Succinylbenzoate  (cytoplasm)
   Genes: BR77_RS13290

7. o-succinylbenzoate-CoA ligase, EC 6.2.1.26
   ATP + CoA + o-Succinylbenzoate => AMP + Diphosphate + O-Succinylbenzoyl-CoA  (cytoplasm)
   Genes: BR77_RS12735

8. 1,4-dihydroxy-2-naphthoyl-CoA synthase
   H+ + O-Succinylbenzoyl-CoA => 1,4-Dihydroxy-2-naphthoyl-CoA + H2O  (cytoplasm)
   Genes: BR77_RS12730

9. naphthoate synthase, EC 4.1.3.36
   O-Succinylbenzoyl-CoA => CoA + 1,4-Dihydroxy-2-naphthoate  (cytoplasm)
   Genes: BR77_RS12730

10. 1,4-dihydroxy-2-naphthoate octaprenyltransferase, EC 2.5.1.74
   1,4-Dihydroxy-2-naphthoate + H+ + all-trans-Octaprenyl diphosphate => 2-Demethylmenaquinol 8 + CO2 + Diphosphate  (cytoplasm)

11. S-adenosylmethione:2-demthylmenaquinole methyltransferase (menaquinone 8), EC 2.1.1.163
   2-Demethylmenaquinol 8 + S-Adenosyl-L-methionine => S-Adenosyl-L-homocysteine + H+ + Menaquinol 8  (cytoplasm)

12. 2-octaprenyl-6-methoxyphenol hydroxylase (anaerobic), EC 1.14.13.-
   2-Octaprenyl-6-methoxyphenol + 2 ATP + 3 H2O + NAD+ => 2-Octaprenyl-6-methoxy-1,4-benzoquinol + 2 ADP + 3 H+ + NADH + 2 phosphate  (cytoplasm)

13. 2-Octaprenyl-6-methoxy-benzoquinol methylase, EC 2.1.1.201
   2-Octaprenyl-6-methoxy-1,4-benzoquinol + S-Adenosyl-L-methionine => 2-Octaprenyl-3-methyl-6-methoxy- 1,4-benzoquinol + S-Adenosyl-L-homocysteine + H+  (cytoplasm)

14. 2-Octaprenyl-3-methyl-6-methoxy-1,4-benzoquinol hydroxylase (anaerobic), EC 1.14.13.-
   2-Octaprenyl-3-methyl-6-methoxy- 1,4-benzoquinol + 2 ATP + 3 H2O + NAD+ => 2-Octaprenyl-3-methyl-5-hydroxy-6-methoxy-1,4-benzoquinol + 2 ADP + 3 H+ + NADH + 2 phosphate  (cytoplasm)

15. 3-Dimethylubiquinonol 3-methyltransferase, EC 2.1.1.64
   2-Octaprenyl-3-methyl-5-hydroxy-6-methoxy-1,4-benzoquinol + S-Adenosyl-L-methionine => S-Adenosyl-L-homocysteine + H+ + Ubiquinol-8  (cytoplasm)

16. 2-Octaprenylphenol hydroxylase (anaerobic)
   2-Octaprenylphenol + 2 ATP + 3 H2O + NAD+ => 2-Octaprenyl-6-hydroxyphenol + 2 ADP + 3 H+ + NADH + 2 phosphate  (cytoplasm)